HepG2_ecModel (SysBioChalmers/EnzymeConstrained_humanModels): Transport (part 51 of 67)
Organism: an organism or community that the file does not name
14305 reactions and 619 genes.
The model file names no subsystems; reactions are grouped by the subsystem or pathway that their identifiers have in BiGG, VMH, KEGG or MetaCyc, so a group may be only a fragment of its pathway.

10896. (No7) (HMR_0191No7)
   4.62963e-05 prot_Q6P1M0 [extracellular] + pmet_HMR_0191 [extracellular] → tridecylic acid [cytosol]

10897. (No8) (HMR_0191No8)
   4.62963e-05 prot_P15090 [extracellular] + pmet_HMR_0191 [extracellular] → tridecylic acid [cytosol]

10898. (No1) (HMR_0195No1)
   4.62963e-05 prot_P05413 [extracellular] + pmet_HMR_0195 [extracellular] → myristic acid [cytosol]

10899. (No2) (HMR_0195No2)
   4.62963e-05 prot_Q6PCB7 [extracellular] + pmet_HMR_0195 [extracellular] → myristic acid [cytosol]

10900. (No3) (HMR_0195No3)
   4.62963e-05 prot_P16671 [extracellular] + pmet_HMR_0195 [extracellular] → myristic acid [cytosol]

10901. (No4) (HMR_0195No4)
   4.62963e-05 prot_Q5K4L6 [extracellular] + pmet_HMR_0195 [extracellular] → myristic acid [cytosol]

10902. (No5) (HMR_0195No5)
   4.62963e-05 prot_P07148 [extracellular] + pmet_HMR_0195 [extracellular] → myristic acid [cytosol]

10903. (No6) (HMR_0195No6)
   4.62963e-05 prot_Q01469 [extracellular] + pmet_HMR_0195 [extracellular] → myristic acid [cytosol]

10904. (No7) (HMR_0195No7)
   4.62963e-05 prot_Q6P1M0 [extracellular] + pmet_HMR_0195 [extracellular] → myristic acid [cytosol]

10905. (No8) (HMR_0195No8)
   4.62963e-05 prot_P15090 [extracellular] + pmet_HMR_0195 [extracellular] → myristic acid [cytosol]

10906. (No1) (HMR_0199No1)
   4.62963e-05 prot_P05413 [extracellular] + pmet_HMR_0199 [extracellular] → (9E)-tetradecenoic acid [cytosol]

10907. (No2) (HMR_0199No2)
   4.62963e-05 prot_Q6PCB7 [extracellular] + pmet_HMR_0199 [extracellular] → (9E)-tetradecenoic acid [cytosol]

10908. (No3) (HMR_0199No3)
   4.62963e-05 prot_P16671 [extracellular] + pmet_HMR_0199 [extracellular] → (9E)-tetradecenoic acid [cytosol]

10909. (No4) (HMR_0199No4)
   4.62963e-05 prot_Q5K4L6 [extracellular] + pmet_HMR_0199 [extracellular] → (9E)-tetradecenoic acid [cytosol]

10910. (No5) (HMR_0199No5)
   4.62963e-05 prot_P07148 [extracellular] + pmet_HMR_0199 [extracellular] → (9E)-tetradecenoic acid [cytosol]

10911. (No6) (HMR_0199No6)
   4.62963e-05 prot_Q01469 [extracellular] + pmet_HMR_0199 [extracellular] → (9E)-tetradecenoic acid [cytosol]

10912. (No7) (HMR_0199No7)
   4.62963e-05 prot_Q6P1M0 [extracellular] + pmet_HMR_0199 [extracellular] → (9E)-tetradecenoic acid [cytosol]

10913. (No8) (HMR_0199No8)
   4.62963e-05 prot_P15090 [extracellular] + pmet_HMR_0199 [extracellular] → (9E)-tetradecenoic acid [cytosol]

10914. (No1) (HMR_0203No1)
   4.62963e-05 prot_P05413 [extracellular] + pmet_HMR_0203 [extracellular] → (7Z)-tetradecenoic acid [cytosol]

10915. (No2) (HMR_0203No2)
   4.62963e-05 prot_Q6PCB7 [extracellular] + pmet_HMR_0203 [extracellular] → (7Z)-tetradecenoic acid [cytosol]

10916. (No3) (HMR_0203No3)
   4.62963e-05 prot_P16671 [extracellular] + pmet_HMR_0203 [extracellular] → (7Z)-tetradecenoic acid [cytosol]

10917. (No4) (HMR_0203No4)
   4.62963e-05 prot_Q5K4L6 [extracellular] + pmet_HMR_0203 [extracellular] → (7Z)-tetradecenoic acid [cytosol]

10918. (No5) (HMR_0203No5)
   4.62963e-05 prot_P07148 [extracellular] + pmet_HMR_0203 [extracellular] → (7Z)-tetradecenoic acid [cytosol]

10919. (No6) (HMR_0203No6)
   4.62963e-05 prot_Q01469 [extracellular] + pmet_HMR_0203 [extracellular] → (7Z)-tetradecenoic acid [cytosol]

10920. (No7) (HMR_0203No7)
   4.62963e-05 prot_Q6P1M0 [extracellular] + pmet_HMR_0203 [extracellular] → (7Z)-tetradecenoic acid [cytosol]

10921. (No8) (HMR_0203No8)
   4.62963e-05 prot_P15090 [extracellular] + pmet_HMR_0203 [extracellular] → (7Z)-tetradecenoic acid [cytosol]

10922. (No1) (HMR_0208No1)
   4.62963e-05 prot_P05413 [extracellular] + pmet_HMR_0208 [extracellular] → physeteric acid [cytosol]

10923. (No2) (HMR_0208No2)
   4.62963e-05 prot_Q6PCB7 [extracellular] + pmet_HMR_0208 [extracellular] → physeteric acid [cytosol]

10924. (No3) (HMR_0208No3)
   4.62963e-05 prot_P16671 [extracellular] + pmet_HMR_0208 [extracellular] → physeteric acid [cytosol]

10925. (No4) (HMR_0208No4)
   4.62963e-05 prot_Q5K4L6 [extracellular] + pmet_HMR_0208 [extracellular] → physeteric acid [cytosol]

10926. (No5) (HMR_0208No5)
   4.62963e-05 prot_P07148 [extracellular] + pmet_HMR_0208 [extracellular] → physeteric acid [cytosol]

10927. (No6) (HMR_0208No6)
   4.62963e-05 prot_Q01469 [extracellular] + pmet_HMR_0208 [extracellular] → physeteric acid [cytosol]

10928. (No7) (HMR_0208No7)
   4.62963e-05 prot_Q6P1M0 [extracellular] + pmet_HMR_0208 [extracellular] → physeteric acid [cytosol]

10929. (No8) (HMR_0208No8)
   4.62963e-05 prot_P15090 [extracellular] + pmet_HMR_0208 [extracellular] → physeteric acid [cytosol]

10930. (No1) (HMR_0212No1)
   4.62963e-05 prot_P05413 [extracellular] + pmet_HMR_0212 [extracellular] → pentadecylic acid [cytosol]

10931. (No2) (HMR_0212No2)
   4.62963e-05 prot_Q6PCB7 [extracellular] + pmet_HMR_0212 [extracellular] → pentadecylic acid [cytosol]

10932. (No3) (HMR_0212No3)
   4.62963e-05 prot_P16671 [extracellular] + pmet_HMR_0212 [extracellular] → pentadecylic acid [cytosol]

10933. (No4) (HMR_0212No4)
   4.62963e-05 prot_Q5K4L6 [extracellular] + pmet_HMR_0212 [extracellular] → pentadecylic acid [cytosol]

10934. (No5) (HMR_0212No5)
   4.62963e-05 prot_P07148 [extracellular] + pmet_HMR_0212 [extracellular] → pentadecylic acid [cytosol]

10935. (No6) (HMR_0212No6)
   4.62963e-05 prot_Q01469 [extracellular] + pmet_HMR_0212 [extracellular] → pentadecylic acid [cytosol]

10936. (No7) (HMR_0212No7)
   4.62963e-05 prot_Q6P1M0 [extracellular] + pmet_HMR_0212 [extracellular] → pentadecylic acid [cytosol]

10937. (No8) (HMR_0212No8)
   4.62963e-05 prot_P15090 [extracellular] + pmet_HMR_0212 [extracellular] → pentadecylic acid [cytosol]

10938. (No1) (HMR_0216No1)
   0.0106838 prot_P05413 [extracellular] + pmet_HMR_0216 [extracellular] → palmitate [cytosol]

10939. (No2) (HMR_0216No2)
   0.0106838 prot_Q6PCB7 [extracellular] + pmet_HMR_0216 [extracellular] → palmitate [cytosol]

10940. (No3) (HMR_0216No3)
   0.0106838 prot_P16671 [extracellular] + pmet_HMR_0216 [extracellular] → palmitate [cytosol]

10941. (No4) (HMR_0216No4)
   0.0106838 prot_Q5K4L6 [extracellular] + pmet_HMR_0216 [extracellular] → palmitate [cytosol]

10942. (No5) (HMR_0216No5)
   0.0106838 prot_P07148 [extracellular] + pmet_HMR_0216 [extracellular] → palmitate [cytosol]

10943. (No6) (HMR_0216No6)
   0.0106838 prot_Q01469 [extracellular] + pmet_HMR_0216 [extracellular] → palmitate [cytosol]

10944. (No7) (HMR_0216No7)
   0.0106838 prot_Q6P1M0 [extracellular] + pmet_HMR_0216 [extracellular] → palmitate [cytosol]

10945. (No8) (HMR_0216No8)
   0.0106838 prot_P15090 [extracellular] + pmet_HMR_0216 [extracellular] → palmitate [cytosol]

10946. (No1) (HMR_0225No1)
   4.62963e-05 prot_P05413 [extracellular] + pmet_HMR_0225 [extracellular] → palmitolate [cytosol]

10947. (No2) (HMR_0225No2)
   4.62963e-05 prot_Q6PCB7 [extracellular] + pmet_HMR_0225 [extracellular] → palmitolate [cytosol]

10948. (No3) (HMR_0225No3)
   4.62963e-05 prot_P16671 [extracellular] + pmet_HMR_0225 [extracellular] → palmitolate [cytosol]

10949. (No4) (HMR_0225No4)
   4.62963e-05 prot_Q5K4L6 [extracellular] + pmet_HMR_0225 [extracellular] → palmitolate [cytosol]

10950. (No5) (HMR_0225No5)
   4.62963e-05 prot_P07148 [extracellular] + pmet_HMR_0225 [extracellular] → palmitolate [cytosol]

10951. (No6) (HMR_0225No6)
   4.62963e-05 prot_Q01469 [extracellular] + pmet_HMR_0225 [extracellular] → palmitolate [cytosol]

10952. (No7) (HMR_0225No7)
   4.62963e-05 prot_Q6P1M0 [extracellular] + pmet_HMR_0225 [extracellular] → palmitolate [cytosol]

10953. (No8) (HMR_0225No8)
   4.62963e-05 prot_P15090 [extracellular] + pmet_HMR_0225 [extracellular] → palmitolate [cytosol]

10954. (No1) (HMR_0232No1)
   4.62963e-05 prot_P05413 [extracellular] + pmet_HMR_0232 [extracellular] → 7-palmitoleic acid [cytosol]

10955. (No2) (HMR_0232No2)
   4.62963e-05 prot_Q6PCB7 [extracellular] + pmet_HMR_0232 [extracellular] → 7-palmitoleic acid [cytosol]

10956. (No3) (HMR_0232No3)
   4.62963e-05 prot_P16671 [extracellular] + pmet_HMR_0232 [extracellular] → 7-palmitoleic acid [cytosol]

10957. (No4) (HMR_0232No4)
   4.62963e-05 prot_Q5K4L6 [extracellular] + pmet_HMR_0232 [extracellular] → 7-palmitoleic acid [cytosol]

10958. (No5) (HMR_0232No5)
   4.62963e-05 prot_P07148 [extracellular] + pmet_HMR_0232 [extracellular] → 7-palmitoleic acid [cytosol]

10959. (No6) (HMR_0232No6)
   4.62963e-05 prot_Q01469 [extracellular] + pmet_HMR_0232 [extracellular] → 7-palmitoleic acid [cytosol]

10960. (No7) (HMR_0232No7)
   4.62963e-05 prot_Q6P1M0 [extracellular] + pmet_HMR_0232 [extracellular] → 7-palmitoleic acid [cytosol]

10961. (No8) (HMR_0232No8)
   4.62963e-05 prot_P15090 [extracellular] + pmet_HMR_0232 [extracellular] → 7-palmitoleic acid [cytosol]

10962. (No1) (HMR_0236No1)
   4.62963e-05 prot_P05413 [extracellular] + pmet_HMR_0236 [extracellular] → margaric acid [cytosol]

10963. (No2) (HMR_0236No2)
   4.62963e-05 prot_Q6PCB7 [extracellular] + pmet_HMR_0236 [extracellular] → margaric acid [cytosol]

10964. (No3) (HMR_0236No3)
   4.62963e-05 prot_P16671 [extracellular] + pmet_HMR_0236 [extracellular] → margaric acid [cytosol]

10965. (No4) (HMR_0236No4)
   4.62963e-05 prot_Q5K4L6 [extracellular] + pmet_HMR_0236 [extracellular] → margaric acid [cytosol]

10966. (No5) (HMR_0236No5)
   4.62963e-05 prot_P07148 [extracellular] + pmet_HMR_0236 [extracellular] → margaric acid [cytosol]

10967. (No6) (HMR_0236No6)
   4.62963e-05 prot_Q01469 [extracellular] + pmet_HMR_0236 [extracellular] → margaric acid [cytosol]

10968. (No7) (HMR_0236No7)
   4.62963e-05 prot_Q6P1M0 [extracellular] + pmet_HMR_0236 [extracellular] → margaric acid [cytosol]

10969. (No8) (HMR_0236No8)
   4.62963e-05 prot_P15090 [extracellular] + pmet_HMR_0236 [extracellular] → margaric acid [cytosol]

10970. (No1) (HMR_0240No1)
   4.62963e-05 prot_P05413 [extracellular] + pmet_HMR_0240 [extracellular] → (10Z)-heptadecenoic acid [cytosol]

10971. (No2) (HMR_0240No2)
   4.62963e-05 prot_Q6PCB7 [extracellular] + pmet_HMR_0240 [extracellular] → (10Z)-heptadecenoic acid [cytosol]

10972. (No3) (HMR_0240No3)
   4.62963e-05 prot_P16671 [extracellular] + pmet_HMR_0240 [extracellular] → (10Z)-heptadecenoic acid [cytosol]

10973. (No4) (HMR_0240No4)
   4.62963e-05 prot_Q5K4L6 [extracellular] + pmet_HMR_0240 [extracellular] → (10Z)-heptadecenoic acid [cytosol]

10974. (No5) (HMR_0240No5)
   4.62963e-05 prot_P07148 [extracellular] + pmet_HMR_0240 [extracellular] → (10Z)-heptadecenoic acid [cytosol]

10975. (No6) (HMR_0240No6)
   4.62963e-05 prot_Q01469 [extracellular] + pmet_HMR_0240 [extracellular] → (10Z)-heptadecenoic acid [cytosol]

10976. (No7) (HMR_0240No7)
   4.62963e-05 prot_Q6P1M0 [extracellular] + pmet_HMR_0240 [extracellular] → (10Z)-heptadecenoic acid [cytosol]

10977. (No8) (HMR_0240No8)
   4.62963e-05 prot_P15090 [extracellular] + pmet_HMR_0240 [extracellular] → (10Z)-heptadecenoic acid [cytosol]

10978. (No1) (HMR_0244No1)
   4.62963e-05 prot_P05413 [extracellular] + pmet_HMR_0244 [extracellular] → 9-heptadecylenic acid [cytosol]

10979. (No2) (HMR_0244No2)
   4.62963e-05 prot_Q6PCB7 [extracellular] + pmet_HMR_0244 [extracellular] → 9-heptadecylenic acid [cytosol]

10980. (No3) (HMR_0244No3)
   4.62963e-05 prot_P16671 [extracellular] + pmet_HMR_0244 [extracellular] → 9-heptadecylenic acid [cytosol]

10981. (No4) (HMR_0244No4)
   4.62963e-05 prot_Q5K4L6 [extracellular] + pmet_HMR_0244 [extracellular] → 9-heptadecylenic acid [cytosol]

10982. (No5) (HMR_0244No5)
   4.62963e-05 prot_P07148 [extracellular] + pmet_HMR_0244 [extracellular] → 9-heptadecylenic acid [cytosol]

10983. (No6) (HMR_0244No6)
   4.62963e-05 prot_Q01469 [extracellular] + pmet_HMR_0244 [extracellular] → 9-heptadecylenic acid [cytosol]

10984. (No7) (HMR_0244No7)
   4.62963e-05 prot_Q6P1M0 [extracellular] + pmet_HMR_0244 [extracellular] → 9-heptadecylenic acid [cytosol]

10985. (No8) (HMR_0244No8)
   4.62963e-05 prot_P15090 [extracellular] + pmet_HMR_0244 [extracellular] → 9-heptadecylenic acid [cytosol]

10986. (No1) (HMR_0248No1)
   0.00448029 prot_P05413 [extracellular] + pmet_HMR_0248 [extracellular] → stearate [cytosol]

10987. (No2) (HMR_0248No2)
   0.00448029 prot_Q6PCB7 [extracellular] + pmet_HMR_0248 [extracellular] → stearate [cytosol]

10988. (No3) (HMR_0248No3)
   0.00448029 prot_P16671 [extracellular] + pmet_HMR_0248 [extracellular] → stearate [cytosol]

10989. (No4) (HMR_0248No4)
   0.00448029 prot_Q5K4L6 [extracellular] + pmet_HMR_0248 [extracellular] → stearate [cytosol]

10990. (No5) (HMR_0248No5)
   0.00448029 prot_P07148 [extracellular] + pmet_HMR_0248 [extracellular] → stearate [cytosol]

10991. (No6) (HMR_0248No6)
   0.00448029 prot_Q01469 [extracellular] + pmet_HMR_0248 [extracellular] → stearate [cytosol]

10992. (No7) (HMR_0248No7)
   0.00448029 prot_Q6P1M0 [extracellular] + pmet_HMR_0248 [extracellular] → stearate [cytosol]

10993. (No8) (HMR_0248No8)
   0.00448029 prot_P15090 [extracellular] + pmet_HMR_0248 [extracellular] → stearate [cytosol]

10994. (No1) (HMR_0254No1)
   4.62963e-05 prot_P05413 [extracellular] + pmet_HMR_0254 [extracellular] → (13Z)-octadecenoic acid [cytosol]

10995. (No2) (HMR_0254No2)
   4.62963e-05 prot_Q6PCB7 [extracellular] + pmet_HMR_0254 [extracellular] → (13Z)-octadecenoic acid [cytosol]

10996. (No3) (HMR_0254No3)
   4.62963e-05 prot_P16671 [extracellular] + pmet_HMR_0254 [extracellular] → (13Z)-octadecenoic acid [cytosol]

10997. (No4) (HMR_0254No4)
   4.62963e-05 prot_Q5K4L6 [extracellular] + pmet_HMR_0254 [extracellular] → (13Z)-octadecenoic acid [cytosol]

10998. (No5) (HMR_0254No5)
   4.62963e-05 prot_P07148 [extracellular] + pmet_HMR_0254 [extracellular] → (13Z)-octadecenoic acid [cytosol]

10999. (No6) (HMR_0254No6)
   4.62963e-05 prot_Q01469 [extracellular] + pmet_HMR_0254 [extracellular] → (13Z)-octadecenoic acid [cytosol]

11000. (No7) (HMR_0254No7)
   4.62963e-05 prot_Q6P1M0 [extracellular] + pmet_HMR_0254 [extracellular] → (13Z)-octadecenoic acid [cytosol]

11001. (No8) (HMR_0254No8)
   4.62963e-05 prot_P15090 [extracellular] + pmet_HMR_0254 [extracellular] → (13Z)-octadecenoic acid [cytosol]

11002. (No1) (HMR_0258No1)
   4.62963e-05 prot_P05413 [extracellular] + pmet_HMR_0258 [extracellular] → cis-vaccenic acid [cytosol]

11003. (No2) (HMR_0258No2)
   4.62963e-05 prot_Q6PCB7 [extracellular] + pmet_HMR_0258 [extracellular] → cis-vaccenic acid [cytosol]

11004. (No3) (HMR_0258No3)
   4.62963e-05 prot_P16671 [extracellular] + pmet_HMR_0258 [extracellular] → cis-vaccenic acid [cytosol]

11005. (No4) (HMR_0258No4)
   4.62963e-05 prot_Q5K4L6 [extracellular] + pmet_HMR_0258 [extracellular] → cis-vaccenic acid [cytosol]

11006. (No5) (HMR_0258No5)
   4.62963e-05 prot_P07148 [extracellular] + pmet_HMR_0258 [extracellular] → cis-vaccenic acid [cytosol]

11007. (No6) (HMR_0258No6)
   4.62963e-05 prot_Q01469 [extracellular] + pmet_HMR_0258 [extracellular] → cis-vaccenic acid [cytosol]

11008. (No7) (HMR_0258No7)
   4.62963e-05 prot_Q6P1M0 [extracellular] + pmet_HMR_0258 [extracellular] → cis-vaccenic acid [cytosol]

11009. (No8) (HMR_0258No8)
   4.62963e-05 prot_P15090 [extracellular] + pmet_HMR_0258 [extracellular] → cis-vaccenic acid [cytosol]

11010. (No1) (HMR_0262No1)
   4.62963e-05 prot_P05413 [extracellular] + pmet_HMR_0262 [extracellular] → oleate [cytosol]

11011. (No2) (HMR_0262No2)
   4.62963e-05 prot_Q6PCB7 [extracellular] + pmet_HMR_0262 [extracellular] → oleate [cytosol]

11012. (No3) (HMR_0262No3)
   4.62963e-05 prot_P16671 [extracellular] + pmet_HMR_0262 [extracellular] → oleate [cytosol]

11013. (No4) (HMR_0262No4)
   4.62963e-05 prot_Q5K4L6 [extracellular] + pmet_HMR_0262 [extracellular] → oleate [cytosol]

11014. (No5) (HMR_0262No5)
   4.62963e-05 prot_P07148 [extracellular] + pmet_HMR_0262 [extracellular] → oleate [cytosol]

11015. (No6) (HMR_0262No6)
   4.62963e-05 prot_Q01469 [extracellular] + pmet_HMR_0262 [extracellular] → oleate [cytosol]

11016. (No7) (HMR_0262No7)
   4.62963e-05 prot_Q6P1M0 [extracellular] + pmet_HMR_0262 [extracellular] → oleate [cytosol]

11017. (No8) (HMR_0262No8)
   4.62963e-05 prot_P15090 [extracellular] + pmet_HMR_0262 [extracellular] → oleate [cytosol]

11018. (No1) (HMR_0266No1)
   4.62963e-05 prot_P05413 [extracellular] + pmet_HMR_0266 [extracellular] → elaidate [cytosol]

11019. (No2) (HMR_0266No2)
   4.62963e-05 prot_Q6PCB7 [extracellular] + pmet_HMR_0266 [extracellular] → elaidate [cytosol]

11020. (No3) (HMR_0266No3)
   4.62963e-05 prot_P16671 [extracellular] + pmet_HMR_0266 [extracellular] → elaidate [cytosol]

11021. (No4) (HMR_0266No4)
   4.62963e-05 prot_Q5K4L6 [extracellular] + pmet_HMR_0266 [extracellular] → elaidate [cytosol]

11022. (No5) (HMR_0266No5)
   4.62963e-05 prot_P07148 [extracellular] + pmet_HMR_0266 [extracellular] → elaidate [cytosol]

11023. (No6) (HMR_0266No6)
   4.62963e-05 prot_Q01469 [extracellular] + pmet_HMR_0266 [extracellular] → elaidate [cytosol]

11024. (No7) (HMR_0266No7)
   4.62963e-05 prot_Q6P1M0 [extracellular] + pmet_HMR_0266 [extracellular] → elaidate [cytosol]

11025. (No8) (HMR_0266No8)
   4.62963e-05 prot_P15090 [extracellular] + pmet_HMR_0266 [extracellular] → elaidate [cytosol]

11026. (No1) (HMR_0270No1)
   4.62963e-05 prot_P05413 [extracellular] + pmet_HMR_0270 [extracellular] → (7Z)-octadecenoic acid [cytosol]

11027. (No2) (HMR_0270No2)
   4.62963e-05 prot_Q6PCB7 [extracellular] + pmet_HMR_0270 [extracellular] → (7Z)-octadecenoic acid [cytosol]

11028. (No3) (HMR_0270No3)
   4.62963e-05 prot_P16671 [extracellular] + pmet_HMR_0270 [extracellular] → (7Z)-octadecenoic acid [cytosol]

11029. (No4) (HMR_0270No4)
   4.62963e-05 prot_Q5K4L6 [extracellular] + pmet_HMR_0270 [extracellular] → (7Z)-octadecenoic acid [cytosol]

11030. (No5) (HMR_0270No5)
   4.62963e-05 prot_P07148 [extracellular] + pmet_HMR_0270 [extracellular] → (7Z)-octadecenoic acid [cytosol]

11031. (No6) (HMR_0270No6)
   4.62963e-05 prot_Q01469 [extracellular] + pmet_HMR_0270 [extracellular] → (7Z)-octadecenoic acid [cytosol]

11032. (No7) (HMR_0270No7)
   4.62963e-05 prot_Q6P1M0 [extracellular] + pmet_HMR_0270 [extracellular] → (7Z)-octadecenoic acid [cytosol]

11033. (No8) (HMR_0270No8)
   4.62963e-05 prot_P15090 [extracellular] + pmet_HMR_0270 [extracellular] → (7Z)-octadecenoic acid [cytosol]

11034. (No1) (HMR_0274No1)
   4.62963e-05 prot_P05413 [extracellular] + pmet_HMR_0274 [extracellular] → (6Z,9Z)-octadecadienoic acid [cytosol]

11035. (No2) (HMR_0274No2)
   4.62963e-05 prot_Q6PCB7 [extracellular] + pmet_HMR_0274 [extracellular] → (6Z,9Z)-octadecadienoic acid [cytosol]

11036. (No3) (HMR_0274No3)
   4.62963e-05 prot_P16671 [extracellular] + pmet_HMR_0274 [extracellular] → (6Z,9Z)-octadecadienoic acid [cytosol]

11037. (No4) (HMR_0274No4)
   4.62963e-05 prot_Q5K4L6 [extracellular] + pmet_HMR_0274 [extracellular] → (6Z,9Z)-octadecadienoic acid [cytosol]

11038. (No5) (HMR_0274No5)
   4.62963e-05 prot_P07148 [extracellular] + pmet_HMR_0274 [extracellular] → (6Z,9Z)-octadecadienoic acid [cytosol]

11039. (No6) (HMR_0274No6)
   4.62963e-05 prot_Q01469 [extracellular] + pmet_HMR_0274 [extracellular] → (6Z,9Z)-octadecadienoic acid [cytosol]

11040. (No7) (HMR_0274No7)
   4.62963e-05 prot_Q6P1M0 [extracellular] + pmet_HMR_0274 [extracellular] → (6Z,9Z)-octadecadienoic acid [cytosol]

11041. (No8) (HMR_0274No8)
   4.62963e-05 prot_P15090 [extracellular] + pmet_HMR_0274 [extracellular] → (6Z,9Z)-octadecadienoic acid [cytosol]

11042. (No1) (HMR_0278No1)
   4.62963e-05 prot_P05413 [extracellular] + pmet_HMR_0278 [extracellular] → nonadecylic acid [cytosol]

11043. (No2) (HMR_0278No2)
   4.62963e-05 prot_Q6PCB7 [extracellular] + pmet_HMR_0278 [extracellular] → nonadecylic acid [cytosol]

11044. (No3) (HMR_0278No3)
   4.62963e-05 prot_P16671 [extracellular] + pmet_HMR_0278 [extracellular] → nonadecylic acid [cytosol]

11045. (No4) (HMR_0278No4)
   4.62963e-05 prot_Q5K4L6 [extracellular] + pmet_HMR_0278 [extracellular] → nonadecylic acid [cytosol]

11046. (No5) (HMR_0278No5)
   4.62963e-05 prot_P07148 [extracellular] + pmet_HMR_0278 [extracellular] → nonadecylic acid [cytosol]

11047. (No6) (HMR_0278No6)
   4.62963e-05 prot_Q01469 [extracellular] + pmet_HMR_0278 [extracellular] → nonadecylic acid [cytosol]

11048. (No7) (HMR_0278No7)
   4.62963e-05 prot_Q6P1M0 [extracellular] + pmet_HMR_0278 [extracellular] → nonadecylic acid [cytosol]

11049. (No8) (HMR_0278No8)
   4.62963e-05 prot_P15090 [extracellular] + pmet_HMR_0278 [extracellular] → nonadecylic acid [cytosol]

11050. (No1) (HMR_0282No1)
   4.62963e-05 prot_P05413 [extracellular] + pmet_HMR_0282 [extracellular] → eicosanoate [cytosol]

11051. (No2) (HMR_0282No2)
   4.62963e-05 prot_Q6PCB7 [extracellular] + pmet_HMR_0282 [extracellular] → eicosanoate [cytosol]

11052. (No3) (HMR_0282No3)
   4.62963e-05 prot_P16671 [extracellular] + pmet_HMR_0282 [extracellular] → eicosanoate [cytosol]

11053. (No4) (HMR_0282No4)
   4.62963e-05 prot_Q5K4L6 [extracellular] + pmet_HMR_0282 [extracellular] → eicosanoate [cytosol]

11054. (No5) (HMR_0282No5)
   4.62963e-05 prot_P07148 [extracellular] + pmet_HMR_0282 [extracellular] → eicosanoate [cytosol]

11055. (No6) (HMR_0282No6)
   4.62963e-05 prot_Q01469 [extracellular] + pmet_HMR_0282 [extracellular] → eicosanoate [cytosol]

11056. (No7) (HMR_0282No7)
   4.62963e-05 prot_Q6P1M0 [extracellular] + pmet_HMR_0282 [extracellular] → eicosanoate [cytosol]

11057. (No8) (HMR_0282No8)
   4.62963e-05 prot_P15090 [extracellular] + pmet_HMR_0282 [extracellular] → eicosanoate [cytosol]

11058. (No1) (HMR_0288No1)
   4.62963e-05 prot_P05413 [extracellular] + pmet_HMR_0288 [extracellular] → (13Z)-eicosenoic acid [cytosol]

11059. (No2) (HMR_0288No2)
   4.62963e-05 prot_Q6PCB7 [extracellular] + pmet_HMR_0288 [extracellular] → (13Z)-eicosenoic acid [cytosol]

11060. (No3) (HMR_0288No3)
   4.62963e-05 prot_P16671 [extracellular] + pmet_HMR_0288 [extracellular] → (13Z)-eicosenoic acid [cytosol]

11061. (No4) (HMR_0288No4)
   4.62963e-05 prot_Q5K4L6 [extracellular] + pmet_HMR_0288 [extracellular] → (13Z)-eicosenoic acid [cytosol]

11062. (No5) (HMR_0288No5)
   4.62963e-05 prot_P07148 [extracellular] + pmet_HMR_0288 [extracellular] → (13Z)-eicosenoic acid [cytosol]

11063. (No6) (HMR_0288No6)
   4.62963e-05 prot_Q01469 [extracellular] + pmet_HMR_0288 [extracellular] → (13Z)-eicosenoic acid [cytosol]

11064. (No7) (HMR_0288No7)
   4.62963e-05 prot_Q6P1M0 [extracellular] + pmet_HMR_0288 [extracellular] → (13Z)-eicosenoic acid [cytosol]

11065. (No8) (HMR_0288No8)
   4.62963e-05 prot_P15090 [extracellular] + pmet_HMR_0288 [extracellular] → (13Z)-eicosenoic acid [cytosol]

11066. (No1) (HMR_0292No1)
   4.62963e-05 prot_P05413 [extracellular] + pmet_HMR_0292 [extracellular] → cis-gondoic acid [cytosol]

11067. (No2) (HMR_0292No2)
   4.62963e-05 prot_Q6PCB7 [extracellular] + pmet_HMR_0292 [extracellular] → cis-gondoic acid [cytosol]

11068. (No3) (HMR_0292No3)
   4.62963e-05 prot_P16671 [extracellular] + pmet_HMR_0292 [extracellular] → cis-gondoic acid [cytosol]

11069. (No4) (HMR_0292No4)
   4.62963e-05 prot_Q5K4L6 [extracellular] + pmet_HMR_0292 [extracellular] → cis-gondoic acid [cytosol]

11070. (No5) (HMR_0292No5)
   4.62963e-05 prot_P07148 [extracellular] + pmet_HMR_0292 [extracellular] → cis-gondoic acid [cytosol]

11071. (No6) (HMR_0292No6)
   4.62963e-05 prot_Q01469 [extracellular] + pmet_HMR_0292 [extracellular] → cis-gondoic acid [cytosol]

11072. (No7) (HMR_0292No7)
   4.62963e-05 prot_Q6P1M0 [extracellular] + pmet_HMR_0292 [extracellular] → cis-gondoic acid [cytosol]

11073. (No8) (HMR_0292No8)
   4.62963e-05 prot_P15090 [extracellular] + pmet_HMR_0292 [extracellular] → cis-gondoic acid [cytosol]

11074. (No1) (HMR_0296No1)
   4.62963e-05 prot_P05413 [extracellular] + pmet_HMR_0296 [extracellular] → 9-eicosenoic acid [cytosol]

11075. (No2) (HMR_0296No2)
   4.62963e-05 prot_Q6PCB7 [extracellular] + pmet_HMR_0296 [extracellular] → 9-eicosenoic acid [cytosol]

11076. (No3) (HMR_0296No3)
   4.62963e-05 prot_P16671 [extracellular] + pmet_HMR_0296 [extracellular] → 9-eicosenoic acid [cytosol]

11077. (No4) (HMR_0296No4)
   4.62963e-05 prot_Q5K4L6 [extracellular] + pmet_HMR_0296 [extracellular] → 9-eicosenoic acid [cytosol]

11078. (No5) (HMR_0296No5)
   4.62963e-05 prot_P07148 [extracellular] + pmet_HMR_0296 [extracellular] → 9-eicosenoic acid [cytosol]

11079. (No6) (HMR_0296No6)
   4.62963e-05 prot_Q01469 [extracellular] + pmet_HMR_0296 [extracellular] → 9-eicosenoic acid [cytosol]

11080. (No7) (HMR_0296No7)
   4.62963e-05 prot_Q6P1M0 [extracellular] + pmet_HMR_0296 [extracellular] → 9-eicosenoic acid [cytosol]

11081. (No8) (HMR_0296No8)
   4.62963e-05 prot_P15090 [extracellular] + pmet_HMR_0296 [extracellular] → 9-eicosenoic acid [cytosol]

11082. (No1) (HMR_0300No1)
   4.62963e-05 prot_P05413 [extracellular] + pmet_HMR_0300 [extracellular] → 8,11-eicosadienoic acid [cytosol]

11083. (No2) (HMR_0300No2)
   4.62963e-05 prot_Q6PCB7 [extracellular] + pmet_HMR_0300 [extracellular] → 8,11-eicosadienoic acid [cytosol]

11084. (No3) (HMR_0300No3)
   4.62963e-05 prot_P16671 [extracellular] + pmet_HMR_0300 [extracellular] → 8,11-eicosadienoic acid [cytosol]

11085. (No4) (HMR_0300No4)
   4.62963e-05 prot_Q5K4L6 [extracellular] + pmet_HMR_0300 [extracellular] → 8,11-eicosadienoic acid [cytosol]

11086. (No5) (HMR_0300No5)
   4.62963e-05 prot_P07148 [extracellular] + pmet_HMR_0300 [extracellular] → 8,11-eicosadienoic acid [cytosol]

11087. (No6) (HMR_0300No6)
   4.62963e-05 prot_Q01469 [extracellular] + pmet_HMR_0300 [extracellular] → 8,11-eicosadienoic acid [cytosol]

11088. (No7) (HMR_0300No7)
   4.62963e-05 prot_Q6P1M0 [extracellular] + pmet_HMR_0300 [extracellular] → 8,11-eicosadienoic acid [cytosol]

11089. (No8) (HMR_0300No8)
   4.62963e-05 prot_P15090 [extracellular] + pmet_HMR_0300 [extracellular] → 8,11-eicosadienoic acid [cytosol]

11090. (No1) (HMR_0304No1)
   4.62963e-05 prot_P05413 [extracellular] + pmet_HMR_0304 [extracellular] → mead acid [cytosol]

11091. (No2) (HMR_0304No2)
   4.62963e-05 prot_Q6PCB7 [extracellular] + pmet_HMR_0304 [extracellular] → mead acid [cytosol]

11092. (No3) (HMR_0304No3)
   4.62963e-05 prot_P16671 [extracellular] + pmet_HMR_0304 [extracellular] → mead acid [cytosol]

11093. (No4) (HMR_0304No4)
   4.62963e-05 prot_Q5K4L6 [extracellular] + pmet_HMR_0304 [extracellular] → mead acid [cytosol]

11094. (No5) (HMR_0304No5)
   4.62963e-05 prot_P07148 [extracellular] + pmet_HMR_0304 [extracellular] → mead acid [cytosol]

11095. (No6) (HMR_0304No6)
   4.62963e-05 prot_Q01469 [extracellular] + pmet_HMR_0304 [extracellular] → mead acid [cytosol]

11096. (No7) (HMR_0304No7)
   4.62963e-05 prot_Q6P1M0 [extracellular] + pmet_HMR_0304 [extracellular] → mead acid [cytosol]

11097. (No8) (HMR_0304No8)
   4.62963e-05 prot_P15090 [extracellular] + pmet_HMR_0304 [extracellular] → mead acid [cytosol]

11098. (No1) (HMR_0308No1)
   4.62963e-05 prot_P05413 [extracellular] + pmet_HMR_0308 [extracellular] → henicosanoic acid [cytosol]

11099. (No2) (HMR_0308No2)
   4.62963e-05 prot_Q6PCB7 [extracellular] + pmet_HMR_0308 [extracellular] → henicosanoic acid [cytosol]

11100. (No3) (HMR_0308No3)
   4.62963e-05 prot_P16671 [extracellular] + pmet_HMR_0308 [extracellular] → henicosanoic acid [cytosol]

11101. (No4) (HMR_0308No4)
   4.62963e-05 prot_Q5K4L6 [extracellular] + pmet_HMR_0308 [extracellular] → henicosanoic acid [cytosol]

11102. (No5) (HMR_0308No5)
   4.62963e-05 prot_P07148 [extracellular] + pmet_HMR_0308 [extracellular] → henicosanoic acid [cytosol]

11103. (No6) (HMR_0308No6)
   4.62963e-05 prot_Q01469 [extracellular] + pmet_HMR_0308 [extracellular] → henicosanoic acid [cytosol]

11104. (No7) (HMR_0308No7)
   4.62963e-05 prot_Q6P1M0 [extracellular] + pmet_HMR_0308 [extracellular] → henicosanoic acid [cytosol]

11105. (No8) (HMR_0308No8)
   4.62963e-05 prot_P15090 [extracellular] + pmet_HMR_0308 [extracellular] → henicosanoic acid [cytosol]

11106. (No1) (HMR_0312No1)
   4.62963e-05 prot_P05413 [extracellular] + pmet_HMR_0312 [extracellular] → behenic acid [cytosol]

11107. (No2) (HMR_0312No2)
   4.62963e-05 prot_Q6PCB7 [extracellular] + pmet_HMR_0312 [extracellular] → behenic acid [cytosol]

11108. (No3) (HMR_0312No3)
   4.62963e-05 prot_P16671 [extracellular] + pmet_HMR_0312 [extracellular] → behenic acid [cytosol]

11109. (No4) (HMR_0312No4)
   4.62963e-05 prot_Q5K4L6 [extracellular] + pmet_HMR_0312 [extracellular] → behenic acid [cytosol]

11110. (No5) (HMR_0312No5)
   4.62963e-05 prot_P07148 [extracellular] + pmet_HMR_0312 [extracellular] → behenic acid [cytosol]

11111. (No6) (HMR_0312No6)
   4.62963e-05 prot_Q01469 [extracellular] + pmet_HMR_0312 [extracellular] → behenic acid [cytosol]

11112. (No7) (HMR_0312No7)
   4.62963e-05 prot_Q6P1M0 [extracellular] + pmet_HMR_0312 [extracellular] → behenic acid [cytosol]

11113. (No8) (HMR_0312No8)
   4.62963e-05 prot_P15090 [extracellular] + pmet_HMR_0312 [extracellular] → behenic acid [cytosol]

11114. (No1) (HMR_0318No1)
   4.62963e-05 prot_P05413 [extracellular] + pmet_HMR_0318 [extracellular] → cis-erucic acid [cytosol]

11115. (No2) (HMR_0318No2)
   4.62963e-05 prot_Q6PCB7 [extracellular] + pmet_HMR_0318 [extracellular] → cis-erucic acid [cytosol]

11116. (No3) (HMR_0318No3)
   4.62963e-05 prot_P16671 [extracellular] + pmet_HMR_0318 [extracellular] → cis-erucic acid [cytosol]

11117. (No4) (HMR_0318No4)
   4.62963e-05 prot_Q5K4L6 [extracellular] + pmet_HMR_0318 [extracellular] → cis-erucic acid [cytosol]

11118. (No5) (HMR_0318No5)
   4.62963e-05 prot_P07148 [extracellular] + pmet_HMR_0318 [extracellular] → cis-erucic acid [cytosol]

11119. (No6) (HMR_0318No6)
   4.62963e-05 prot_Q01469 [extracellular] + pmet_HMR_0318 [extracellular] → cis-erucic acid [cytosol]

11120. (No7) (HMR_0318No7)
   4.62963e-05 prot_Q6P1M0 [extracellular] + pmet_HMR_0318 [extracellular] → cis-erucic acid [cytosol]

11121. (No8) (HMR_0318No8)
   4.62963e-05 prot_P15090 [extracellular] + pmet_HMR_0318 [extracellular] → cis-erucic acid [cytosol]

11122. (No1) (HMR_0322No1)
   4.62963e-05 prot_P05413 [extracellular] + pmet_HMR_0322 [extracellular] → cis-cetoleic acid [cytosol]

11123. (No2) (HMR_0322No2)
   4.62963e-05 prot_Q6PCB7 [extracellular] + pmet_HMR_0322 [extracellular] → cis-cetoleic acid [cytosol]

11124. (No3) (HMR_0322No3)
   4.62963e-05 prot_P16671 [extracellular] + pmet_HMR_0322 [extracellular] → cis-cetoleic acid [cytosol]

11125. (No4) (HMR_0322No4)
   4.62963e-05 prot_Q5K4L6 [extracellular] + pmet_HMR_0322 [extracellular] → cis-cetoleic acid [cytosol]

11126. (No5) (HMR_0322No5)
   4.62963e-05 prot_P07148 [extracellular] + pmet_HMR_0322 [extracellular] → cis-cetoleic acid [cytosol]

11127. (No6) (HMR_0322No6)
   4.62963e-05 prot_Q01469 [extracellular] + pmet_HMR_0322 [extracellular] → cis-cetoleic acid [cytosol]

11128. (No7) (HMR_0322No7)
   4.62963e-05 prot_Q6P1M0 [extracellular] + pmet_HMR_0322 [extracellular] → cis-cetoleic acid [cytosol]

11129. (No8) (HMR_0322No8)
   4.62963e-05 prot_P15090 [extracellular] + pmet_HMR_0322 [extracellular] → cis-cetoleic acid [cytosol]

11130. (No1) (HMR_0326No1)
   4.62963e-05 prot_P05413 [extracellular] + pmet_HMR_0326 [extracellular] → tricosanoic acid [cytosol]

11131. (No2) (HMR_0326No2)
   4.62963e-05 prot_Q6PCB7 [extracellular] + pmet_HMR_0326 [extracellular] → tricosanoic acid [cytosol]

11132. (No3) (HMR_0326No3)
   4.62963e-05 prot_P16671 [extracellular] + pmet_HMR_0326 [extracellular] → tricosanoic acid [cytosol]

11133. (No4) (HMR_0326No4)
   4.62963e-05 prot_Q5K4L6 [extracellular] + pmet_HMR_0326 [extracellular] → tricosanoic acid [cytosol]

11134. (No5) (HMR_0326No5)
   4.62963e-05 prot_P07148 [extracellular] + pmet_HMR_0326 [extracellular] → tricosanoic acid [cytosol]

11135. (No6) (HMR_0326No6)
   4.62963e-05 prot_Q01469 [extracellular] + pmet_HMR_0326 [extracellular] → tricosanoic acid [cytosol]

11136. (No7) (HMR_0326No7)
   4.62963e-05 prot_Q6P1M0 [extracellular] + pmet_HMR_0326 [extracellular] → tricosanoic acid [cytosol]

11137. (No8) (HMR_0326No8)
   4.62963e-05 prot_P15090 [extracellular] + pmet_HMR_0326 [extracellular] → tricosanoic acid [cytosol]

11138. (No1) (HMR_0330No1)
   4.62963e-05 prot_P05413 [extracellular] + pmet_HMR_0330 [extracellular] → lignocerate [cytosol]

11139. (No2) (HMR_0330No2)
   4.62963e-05 prot_Q6PCB7 [extracellular] + pmet_HMR_0330 [extracellular] → lignocerate [cytosol]

11140. (No3) (HMR_0330No3)
   4.62963e-05 prot_P16671 [extracellular] + pmet_HMR_0330 [extracellular] → lignocerate [cytosol]

11141. (No4) (HMR_0330No4)
   4.62963e-05 prot_Q5K4L6 [extracellular] + pmet_HMR_0330 [extracellular] → lignocerate [cytosol]

11142. (No5) (HMR_0330No5)
   4.62963e-05 prot_P07148 [extracellular] + pmet_HMR_0330 [extracellular] → lignocerate [cytosol]

11143. (No6) (HMR_0330No6)
   4.62963e-05 prot_Q01469 [extracellular] + pmet_HMR_0330 [extracellular] → lignocerate [cytosol]

11144. (No7) (HMR_0330No7)
   4.62963e-05 prot_Q6P1M0 [extracellular] + pmet_HMR_0330 [extracellular] → lignocerate [cytosol]

11145. (No8) (HMR_0330No8)
   4.62963e-05 prot_P15090 [extracellular] + pmet_HMR_0330 [extracellular] → lignocerate [cytosol]

11146. (No1) (HMR_0336No1)
   4.62963e-05 prot_P05413 [extracellular] + pmet_HMR_0336 [extracellular] → nervonic acid [cytosol]

11147. (No2) (HMR_0336No2)
   4.62963e-05 prot_Q6PCB7 [extracellular] + pmet_HMR_0336 [extracellular] → nervonic acid [cytosol]

11148. (No3) (HMR_0336No3)
   4.62963e-05 prot_P16671 [extracellular] + pmet_HMR_0336 [extracellular] → nervonic acid [cytosol]

11149. (No4) (HMR_0336No4)
   4.62963e-05 prot_Q5K4L6 [extracellular] + pmet_HMR_0336 [extracellular] → nervonic acid [cytosol]

11150. (No5) (HMR_0336No5)
   4.62963e-05 prot_P07148 [extracellular] + pmet_HMR_0336 [extracellular] → nervonic acid [cytosol]

11151. (No6) (HMR_0336No6)
   4.62963e-05 prot_Q01469 [extracellular] + pmet_HMR_0336 [extracellular] → nervonic acid [cytosol]

11152. (No7) (HMR_0336No7)
   4.62963e-05 prot_Q6P1M0 [extracellular] + pmet_HMR_0336 [extracellular] → nervonic acid [cytosol]

11153. (No8) (HMR_0336No8)
   4.62963e-05 prot_P15090 [extracellular] + pmet_HMR_0336 [extracellular] → nervonic acid [cytosol]

11154. (No1) (HMR_0340No1)
   4.62963e-05 prot_P05413 [extracellular] + pmet_HMR_0340 [extracellular] → cerotic acid [cytosol]

11155. (No2) (HMR_0340No2)
   4.62963e-05 prot_Q6PCB7 [extracellular] + pmet_HMR_0340 [extracellular] → cerotic acid [cytosol]

11156. (No3) (HMR_0340No3)
   4.62963e-05 prot_P16671 [extracellular] + pmet_HMR_0340 [extracellular] → cerotic acid [cytosol]

11157. (No4) (HMR_0340No4)
   4.62963e-05 prot_Q5K4L6 [extracellular] + pmet_HMR_0340 [extracellular] → cerotic acid [cytosol]

11158. (No5) (HMR_0340No5)
   4.62963e-05 prot_P07148 [extracellular] + pmet_HMR_0340 [extracellular] → cerotic acid [cytosol]

11159. (No6) (HMR_0340No6)
   4.62963e-05 prot_Q01469 [extracellular] + pmet_HMR_0340 [extracellular] → cerotic acid [cytosol]

11160. (No7) (HMR_0340No7)
   4.62963e-05 prot_Q6P1M0 [extracellular] + pmet_HMR_0340 [extracellular] → cerotic acid [cytosol]

11161. (No8) (HMR_0340No8)
   4.62963e-05 prot_P15090 [extracellular] + pmet_HMR_0340 [extracellular] → cerotic acid [cytosol]

11162. (No1) (HMR_0344No1)
   4.62963e-05 prot_P05413 [extracellular] + pmet_HMR_0344 [extracellular] → ximenic acid [cytosol]

11163. (No2) (HMR_0344No2)
   4.62963e-05 prot_Q6PCB7 [extracellular] + pmet_HMR_0344 [extracellular] → ximenic acid [cytosol]

11164. (No3) (HMR_0344No3)
   4.62963e-05 prot_P16671 [extracellular] + pmet_HMR_0344 [extracellular] → ximenic acid [cytosol]

11165. (No4) (HMR_0344No4)
   4.62963e-05 prot_Q5K4L6 [extracellular] + pmet_HMR_0344 [extracellular] → ximenic acid [cytosol]

11166. (No5) (HMR_0344No5)
   4.62963e-05 prot_P07148 [extracellular] + pmet_HMR_0344 [extracellular] → ximenic acid [cytosol]

11167. (No6) (HMR_0344No6)
   4.62963e-05 prot_Q01469 [extracellular] + pmet_HMR_0344 [extracellular] → ximenic acid [cytosol]

11168. (No7) (HMR_0344No7)
   4.62963e-05 prot_Q6P1M0 [extracellular] + pmet_HMR_0344 [extracellular] → ximenic acid [cytosol]

11169. (No8) (HMR_0344No8)
   4.62963e-05 prot_P15090 [extracellular] + pmet_HMR_0344 [extracellular] → ximenic acid [cytosol]

11170. (No1) (HMR_0348No1)
   4.62963e-05 prot_P05413 [extracellular] + pmet_HMR_0348 [extracellular] → linolenate [cytosol]

11171. (No2) (HMR_0348No2)
   4.62963e-05 prot_Q6PCB7 [extracellular] + pmet_HMR_0348 [extracellular] → linolenate [cytosol]

11172. (No3) (HMR_0348No3)
   4.62963e-05 prot_P16671 [extracellular] + pmet_HMR_0348 [extracellular] → linolenate [cytosol]

11173. (No4) (HMR_0348No4)
   4.62963e-05 prot_Q5K4L6 [extracellular] + pmet_HMR_0348 [extracellular] → linolenate [cytosol]

11174. (No5) (HMR_0348No5)
   4.62963e-05 prot_P07148 [extracellular] + pmet_HMR_0348 [extracellular] → linolenate [cytosol]

11175. (No6) (HMR_0348No6)
   4.62963e-05 prot_Q01469 [extracellular] + pmet_HMR_0348 [extracellular] → linolenate [cytosol]

11176. (No7) (HMR_0348No7)
   4.62963e-05 prot_Q6P1M0 [extracellular] + pmet_HMR_0348 [extracellular] → linolenate [cytosol]

11177. (No8) (HMR_0348No8)
   4.62963e-05 prot_P15090 [extracellular] + pmet_HMR_0348 [extracellular] → linolenate [cytosol]

11178. (No1) (HMR_0352No1)
   4.62963e-05 prot_P05413 [extracellular] + pmet_HMR_0352 [extracellular] → stearidonic acid [cytosol]

11179. (No2) (HMR_0352No2)
   4.62963e-05 prot_Q6PCB7 [extracellular] + pmet_HMR_0352 [extracellular] → stearidonic acid [cytosol]

11180. (No3) (HMR_0352No3)
   4.62963e-05 prot_P16671 [extracellular] + pmet_HMR_0352 [extracellular] → stearidonic acid [cytosol]

11181. (No4) (HMR_0352No4)
   4.62963e-05 prot_Q5K4L6 [extracellular] + pmet_HMR_0352 [extracellular] → stearidonic acid [cytosol]

11182. (No5) (HMR_0352No5)
   4.62963e-05 prot_P07148 [extracellular] + pmet_HMR_0352 [extracellular] → stearidonic acid [cytosol]

11183. (No6) (HMR_0352No6)
   4.62963e-05 prot_Q01469 [extracellular] + pmet_HMR_0352 [extracellular] → stearidonic acid [cytosol]

11184. (No7) (HMR_0352No7)
   4.62963e-05 prot_Q6P1M0 [extracellular] + pmet_HMR_0352 [extracellular] → stearidonic acid [cytosol]

11185. (No8) (HMR_0352No8)
   4.62963e-05 prot_P15090 [extracellular] + pmet_HMR_0352 [extracellular] → stearidonic acid [cytosol]

11186. (No1) (HMR_0356No1)
   4.62963e-05 prot_P05413 [extracellular] + pmet_HMR_0356 [extracellular] → omega-3-arachidonic acid [cytosol]